panAcidaminococcus_intestini (opencobra/cobratoolbox): Pentose phosphate pathway
Organism: Acidaminococcus intestini RyC-MR95
9 reactions and 7 genes.

1. Phosphopentomutase, EC 5.4.2, 5.4.2.2, 5.4.2.7
   alpha-D-Ribose 1-phosphate <=> alpha-D-Ribose 5-phosphate  (cytosol)
   Genes: 568816.8.peg.370

2. Phosphoribosylpyrophosphate Synthetase, EC 2.7.6.1
   ATP + alpha-D-Ribose 5-phosphate <=> AMP + H+ + 5-Phospho-alpha-D-ribose 1-diphosphate  (cytosol)
   Genes: 568816.8.peg.531

3. Ribose-5-Phosphate Isomerase, EC 5.3.1.6
   alpha-D-Ribose 5-phosphate <=> D-ribulose 5-phosphate(2-)  (cytosol)
   Genes: 568816.8.peg.542

4. Ribulose 5-Phosphate 3-Epimerase, EC 5.1.3.1
   D-ribulose 5-phosphate(2-) <=> D-xylulose 5-phosphate(2-)  (cytosol)
   Genes: 568816.8.peg.355

5. Transketolase, EC 2.2.1.1
   alpha-D-Ribose 5-phosphate + D-xylulose 5-phosphate(2-) <=> Glyceraldehyde 3-phosphate + Sedoheptulose 7-phosphate  (cytosol)
   Genes: 568816.8.peg.388

6. Transketolase, EC 2.2.1.1
   D-Erythrose 4-phosphate + D-xylulose 5-phosphate(2-) <=> D-Fructose 6-phosphate + Glyceraldehyde 3-phosphate  (cytosol)
   Genes: 568816.8.peg.388

7. ATPSedoheptulose 7-phosphate 1-phosphotransferase, EC 2.7.1, 2.7.1.11
   ATP + Sedoheptulose 7-phosphate => ADP + H+ + Sedoheptulose 1,7-bisphosphate  (cytosol)
   Genes: 568816.8.peg.2189

8. Sedoheptulose 1,7-bisphosphate D-glyceraldehyde-3-phosphate-lyase, EC 4.1.2, 4.1.2.13
   Sedoheptulose 1,7-bisphosphate <=> Dihydroxyacetone phosphate + D-Erythrose 4-phosphate  (cytosol)
   Genes: 568816.8.peg.1102

9. 2-Deoxy-D-Ribose 1-Phosphate 1, 5-Phosphomutase Ec:5.4.2.7
   2-Deoxy-D-ribose 1-phosphate <=> 2-deoxy-D-ribose 5-phosphate(2-)  (cytosol)
   Genes: 568816.8.peg.370